Transport, extracellular in an organism or community that the file does not name
Subsystem of 6D02 (sirno/niche_expansion_data), a genome-scale metabolic model of an organism or community that the file does not name. It holds 32 reactions and 24 genes.
The model file names no subsystems; reactions are grouped by the subsystem or pathway that their identifiers have in BiGG, VMH, KEGG or MetaCyc, so a group may be only a fragment of its pathway.

- Acetaldehyde [extracellular space] ⇌ Acetaldehyde [cytosol]. Acetaldehyde reversible transport, spontaneous (no gene).
- L-Alanine [extracellular space] + H+ [extracellular space] ⇌ L-Alanine [cytosol] + H+ [cytosol]. L alanine reversible transport via proton symport, encoded by SEED_fig_226_8_peg_2031.
- L-Alanine [extracellular space] + Sodium [extracellular space] → L-Alanine [cytosol] + Sodium [cytosol]. Alanine-Sodium symporter, encoded by SEED_fig_226_8_peg_2031.
- D Arabinose [extracellular space] ⇌ D Arabinose [cytosol]. D arabinose reversible transport, no gene assigned.
- L-Arginine [extracellular space] ⇌ L-Arginine [cytosol]. ARGtiDF, encoded by SEED_fig_226_8_peg_3124.
- Benzoate [extracellular space] ⇌ Benzoate [cytosol]. Benzoate transport (diffusion), spontaneous (no gene).
- CO2 [extracellular space] ⇌ CO2 [cytosol]. CO2 transporter via diffusion, spontaneous (no gene).
- Deoxyadenosine [extracellular space] + H+ [extracellular space] → Deoxyadenosine [cytosol] + H+ [cytosol]. Deoxyadenosine transport in via proton symport, encoded by SEED_fig_226_8_peg_2312.
- Deoxycytidine [extracellular space] + H+ [extracellular space] → Deoxycytidine [cytosol] + H+ [cytosol]. Deoxycytidine transport in via proton symport, encoded by SEED_fig_226_8_peg_2312.
- ATP [cytosol] + H2O [cytosol] + Deoxyribose [extracellular space] → ADP [cytosol] + H+ [cytosol] + Phosphate [cytosol] + Deoxyribose [cytosol]. Deoxyribose transport via ABC system, encoded by SEED_fig_226_8_peg_3014.
- Deoxyuridine [extracellular space] + H+ [extracellular space] → Deoxyuridine [cytosol] + H+ [cytosol]. Deoxyuridine transport in via proton symport, encoded by SEED_fig_226_8_peg_2312.
- Ethanolamine [extracellular space] ⇌ Ethanolamine [cytosol]. Ethanolamine transport via diffusion  extracellular, no gene assigned.
- L-Fucose [extracellular space] + H+ [extracellular space] ⇌ L-Fucose [cytosol] + H+ [cytosol]. L-fucose transport via proton symport, encoded by SEED_fig_226_8_peg_1163.
- D-Glucose [extracellular space] + H+ [extracellular space] → D-Glucose [cytosol] + H+ [cytosol]. D-glucose transport in via proton symport, encoded by SEED_fig_226_8_peg_769.
- Glycine [extracellular space] + H+ [extracellular space] ⇌ Glycine [cytosol] + H+ [cytosol]. Glycine reversible transport via proton symport, encoded by SEED_fig_226_8_peg_2031.
- H2O [extracellular space] ⇌ H2O [cytosol]. H2O transport via diffusion, spontaneous (no gene).
- Hydrogen sulfide [extracellular space] ⇌ Hydrogen sulfide [cytosol]. H2St, spontaneous (no gene).
- H+ [extracellular space] + Potassium [extracellular space] → H+ [cytosol] + Potassium [cytosol]. Potassium reversible transport  via proton symport, encoded by SEED_fig_226_8_peg_1319 or SEED_fig_226_8_peg_1624 or SEED_fig_226_8_peg_2080 or SEED_fig_226_8_peg_3321.
- L-Lysine [extracellular space] ⇌ L-Lysine [cytosol]. LYStiDF, encoded by SEED_fig_226_8_peg_3124.
- Sodium [cytosol] + H+ [extracellular space] → H+ [cytosol] + Sodium [extracellular space]. Sodium proton antiporter  HNA is 11, encoded by SEED_fig_226_8_peg_1219 or SEED_fig_226_8_peg_1784 or SEED_fig_226_8_peg_1787 or SEED_fig_226_8_peg_1788 or (SEED_fig_226_8_peg_1784 and SEED_fig_226_8_peg_1788) or (SEED_fig_226_8_peg_1784 and SEED_fig_226_8_peg_1789) or (SEED_fig_226_8_peg_1784 and SEED_fig_226_8_peg_1790) or (SEED_fig_226_8_peg_1787 and SEED_fig_226_8_peg_1788) or (SEED_fig_226_8_peg_1787 and SEED_fig_226_8_peg_1789) or (SEED_fig_226_8_peg_1787 and SEED_fig_226_8_peg_1790) or (SEED_fig_226_8_peg_1784 and SEED_fig_226_8_peg_1788 and SEED_fig_226_8_peg_1789) or (SEED_fig_226_8_peg_1784 and SEED_fig_226_8_peg_1788 and SEED_fig_226_8_peg_1790) or (SEED_fig_226_8_peg_1784 and SEED_fig_226_8_peg_1789 and SEED_fig_226_8_peg_1790) or (SEED_fig_226_8_peg_1787 and SEED_fig_226_8_peg_1788 and SEED_fig_226_8_peg_1789) or (SEED_fig_226_8_peg_1787 and SEED_fig_226_8_peg_1788 and SEED_fig_226_8_peg_1790) or (SEED_fig_226_8_peg_1787 and SEED_fig_226_8_peg_1789 and SEED_fig_226_8_peg_1790) or (SEED_fig_226_8_peg_1784 and SEED_fig_226_8_peg_1788 and SEED_fig_226_8_peg_1789 and SEED_fig_226_8_peg_1790) or (SEED_fig_226_8_peg_1787 and SEED_fig_226_8_peg_1788 and SEED_fig_226_8_peg_1789 and SEED_fig_226_8_peg_1790).
- 2 Sodium [cytosol] + 3 H+ [extracellular space] → 3 H+ [cytosol] + 2 Sodium [extracellular space]. Sodium proton antiporter (H:NA is 1.5), encoded by SEED_fig_226_8_peg_169 or SEED_fig_226_8_peg_3212.
- Ammonium [extracellular space] ⇌ Ammonium [cytosol]. Ammonia reversible transport, encoded by SEED_fig_226_8_peg_3472 (can also be spontaneous).
- NMN [extracellular space] → NMN [cytosol]. NMN permease, encoded by SEED_fig_226_8_peg_444.
- O2 [extracellular space] ⇌ O2 [cytosol]. O2 transport  diffusion, spontaneous (no gene).
- Ornithine [extracellular space] ⇌ Ornithine [cytosol]. Ornithine transport via diffusion, encoded by SEED_fig_226_8_peg_3124.
- H+ [extracellular space] + Phosphate [extracellular space] ⇌ H+ [cytosol] + Phosphate [cytosol]. Phosphate reversible transport via symport, encoded by SEED_fig_226_8_peg_188 or SEED_fig_226_8_peg_1976.
- H+ [extracellular space] + L-Proline [extracellular space] ⇌ H+ [cytosol] + L-Proline [cytosol]. L proline reversible transport via proton symport, encoded by SEED_fig_226_8_peg_157.
- Sodium [extracellular space] + L-Proline [extracellular space] → Sodium [cytosol] + L-Proline [cytosol]. Na+/Proline-L symporter, encoded by SEED_fig_226_8_peg_157.
- Spermidine [cytosol] + H+ [extracellular space] → H+ [cytosol] + Spermidine [extracellular space]. Spermidine transport out via proton antiport, encoded by SEED_fig_226_8_peg_2431.
- Urea [extracellular space] ⇌ Urea [cytosol]. Urea transport via facilitate diffusion, no gene assigned.
- H+ [extracellular space] + Uridine [extracellular space] → H+ [cytosol] + Uridine [cytosol]. Uridine transport in via proton symport, encoded by SEED_fig_226_8_peg_2312.
- Xanthine [extracellular space] ⇌ Xanthine [cytosol]. Xanthine reversible transport, no gene assigned.